# Cardiolipin Biosynthesis CL(i-14:0/i-12:0/i-21:0/a-25:0)[rac] (SMP0432352, PW446987)

Organism: Mus musculus
Category: Metabolite Pathway / Metabolic
Propagated by homology from PW384319

## Reactions among these elements
1. Dihydroxyacetone phosphate + NADH => Glycerol 3-phosphate + NAD; catalyst: Glycerol-3-phosphate dehydrogenase [NAD(+)], cytoplasmic (Gpd1)
2. Isotetradecanoyl-CoA + Glycerol 3-phosphate => Coenzyme A + LysoPA(i-14:0/0:0); catalyst: Glycerol-3-phosphate acyltransferase
3. LysoPA(i-14:0/0:0) + Isododecanoyl-CoA => PA(i-14:0/i-12:0) + Coenzyme A; catalyst: 1-Acyl-sn-glycerol-3-phosphate acyltransferase epsilon
4. Cytidine triphosphate + PA(i-14:0/i-12:0) => Pyrophosphate + CDP-DG(i-14:0/i-12:0); catalyst: Phosphatidate cytidylyltransferase 2
5. CDP-DG(i-14:0/i-12:0) + Glycerol 3-phosphate => PGP(i-14:0/i-12:0) + Cytidine monophosphate; catalyst: CDP-diacylglycerol--glycerol-3-phosphate 3-phosphatidyltransferase, mitochondrial

## Proteins
Glycerol-3-phosphate dehydrogenase [NAD(+)], cytoplasmic (Gpd1, P13707); Glycerol-3-phosphate dehydrogenase [NAD(+)], cytoplasmic (Gpd1, Q5DTS5); 1-Acyl-sn-glycerol-3-phosphate acyltransferase epsilon (Agpat5, Q9D1E8); 1-acyl-sn-glycerol-3-phosphate acyltransferase epsilon (Agpat5, Q8CGN6); Phosphatidate cytidylyltransferase 2 (Cds2, Q99L43); Phosphatidate cytidylyltransferase 2 (Cds2, Q6NSU1); CDP-diacylglycerol--glycerol-3-phosphate 3-phosphatidyltransferase, mitochondrial (Pgs1, Q8BHF7); CDP-diacylglycerol--glycerol-3-phosphate 3-phosphatidyltransferase, mitochondrial (Pgs1, Q8R4R7); Phosphatidylglycerophosphatase and protein-tyrosine phosphatase 1 (Ptpmt1, Q66GT5); Phosphatidylglycerophosphatase and protein-tyrosine phosphatase 1 (Ptpmt1, Q9D622); Glycerol-3-phosphate acyltransferase; Cardiolipin synthase

## Genes in the diagram
Gpam, Crls1

## Metabolites
CDP-DG(i-14:0/i-12:0); CDP-DG(i-21:0/a-25:0); Coenzyme A; Cytidine monophosphate; Cytidine triphosphate; Dihydroxyacetone phosphate; Glycerol 3-phosphate; Hydrogen Ion; Isododecanoyl-CoA; Isotetradecanoyl-CoA; LysoPA(i-14:0/0:0); NAD; NADH; PA(i-14:0/i-12:0); PG(16:0/16:0); PGP(i-14:0/i-12:0); Phosphate; Pyrophosphate; Water

## Summary
Cardiolipin (CL) is an important component of the inner mitochondrial membrane where it constitutes about 20% of the total lipid composition. It is essential for the optimal function of numerous enzymes that are involved in mitochondrial energy metabolism (Wikipedia). Cardiolipin biosynthesis occurs mainly in the mitochondria, but there also exists an alternative synthesis route for CDP-diacylglycerol that takes place in the endoplasmic reticulum. This second route may supplement this pathway. All membrane-localized enzymes are coloured dark green in the image. First, dihydroxyacetone phosphate (or glycerone phosphate) from glycolysis is used by the cytosolic enzyme glycerol-3-phosphate dehydrogenase [NAD(+)] to synthesize sn-glycerol 3-phosphate. Second, the mitochondrial outer membrane enzyme glycerol-3-phosphate acyltransferase esterifies an acyl-group to the sn-1 position of sn-glycerol 3-phosphate to form 1-acyl-sn-glycerol 3-phosphate (lysophosphatidic acid or LPA). Third, the enzyme 1-acyl-sn-glycerol-3-phosphate acyltransferase converts LPA into phosphatidic acid (PA or 1,2-diacyl-sn-glycerol 3-phosphate) by esterifying an acyl-group to the sn-2 position of the glycerol backbone. PA is then transferred to the inner mitochondrial membrane to continue cardiolipin synthesis. Fourth, magnesium-dependent phosphatidate cytidylyltransferase catalyzes the conversion of PA into CDP-diacylglycerol. Fifth, CDP-diacylglycerol--glycerol-3-phosphate 3-phosphatidyltransferase synthesizes phosphatidylglycerophosphate (PGP). Sixth, phosphatidylglycerophosphatase and protein-tyrosine phosphatase dephosphorylates PGP to form phosphatidylglycerol (PG). Last, cardiolipin synthase catalyzes the synthesis of cardiolipin by transferring a phosphatidyl group from a second CDP-diacylglycerol to PG. It requires a divalent metal cation cofactor.

## References
PMID 3027100, PMID 3755721, PMID 3015943, PMID 1721057, PMID 16682971, PMID 16141072